Biosynthesis of nucleotide sugars - Achromobacter sp. B7
KEGG pathway achb01250
Organism: Achromobacter sp. B7 (Prokaryotes > Bacteria > Betaproteobacteria > Achromobacter)
Projected from a reference pathway through KEGG orthologs, so not all of it need apply to this organism.
Class: Pathway map

[UDP-MurNAc biosynthesis, Fru-6P => UDP-MurNAc (module M00995, complete in this genome)]
1) D-Fructose 6-phosphate => D-Glucosamine 6-phosphate. L-Glutamine + D-Fructose 6-phosphate <=> L-Glutamate + D-Glucosamine 6-phosphate (R00768, EC 2.6.1.16). Catalysed by glutamine---fructose-6-phosphate transaminase (isomerizing): glmS (DVB37_01115).
2) D-Glucosamine 6-phosphate => alpha-D-Glucosamine 1-phosphate. alpha-D-Glucosamine 1-phosphate <=> D-Glucosamine 6-phosphate (R02060, EC 5.4.2.10). Catalysed by phosphoglucosamine mutase: DVB37_20990.
3) alpha-D-Glucosamine 1-phosphate => N-Acetyl-alpha-D-glucosamine 1-phosphate. Acetyl-CoA + alpha-D-Glucosamine 1-phosphate <=> CoA + N-Acetyl-alpha-D-glucosamine 1-phosphate (R05332, EC 2.3.1.157). Catalysed by bifunctional UDP-N-acetylglucosamine pyrophosphorylase / glucosamine-1-phosphate N-acetyltransferase: glmU (DVB37_01085).
4) N-Acetyl-alpha-D-glucosamine 1-phosphate => UDP-N-acetyl-alpha-D-glucosamine. UTP + N-Acetyl-alpha-D-glucosamine 1-phosphate <=> Diphosphate + UDP-N-acetyl-alpha-D-glucosamine (R00416, EC 2.7.7.23). Catalysed by bifunctional UDP-N-acetylglucosamine pyrophosphorylase / glucosamine-1-phosphate N-acetyltransferase: glmU.
5) UDP-N-acetyl-alpha-D-glucosamine => UDP-N-acetyl-3-(1-carboxyvinyl)-D-glucosamine. Phosphoenolpyruvate + UDP-N-acetyl-alpha-D-glucosamine <=> UDP-N-acetyl-3-(1-carboxyvinyl)-D-glucosamine + Orthophosphate (R00660, EC 2.5.1.7). Catalysed by UDP-N-acetylglucosamine 1-carboxyvinyltransferase: murA (DVB37_00905), DVB37_15415.
6) UDP-N-acetyl-3-(1-carboxyvinyl)-D-glucosamine => UDP-N-acetylmuramate. UDP-N-acetylmuramate + NAD+ <=> UDP-N-acetyl-3-(1-carboxyvinyl)-D-glucosamine + NADH + H+ (R03191, EC 1.3.1.98). Catalysed by UDP-N-acetylmuramate dehydrogenase: DVB37_04800. Alternatively: UDP-N-acetylmuramate + NADP+ <=> UDP-N-acetyl-3-(1-carboxyvinyl)-D-glucosamine + NADPH + H+ (R03192, EC 1.3.1.98). Catalysed by UDP-N-acetylmuramate dehydrogenase: DVB37_04800.

[ADP-LDmanHep biosynthesis, sedoheptulose-7P => ADP-LDmanHep (module M00064, complete in this genome)]
1) Sedoheptulose 7-phosphate <=> D-glycero-beta-D-manno-Heptose 7-phosphate (R05645, EC 5.3.1.28). Catalysed by D-sedoheptulose 7-phosphate isomerase: DVB37_26555.
2) D-glycero-beta-D-manno-Heptose 7-phosphate => D-glycero-beta-D-manno-Heptose 1,7-bisphosphate. ATP + D-glycero-beta-D-manno-Heptose 7-phosphate <=> ADP + D-glycero-beta-D-manno-Heptose 1,7-bisphosphate (R05646, EC 2.7.1.167). Catalysed by D-glycero-beta-D-manno-heptose-7-phosphate kinase: rfaE1 (DVB37_06830).
3) D-glycero-beta-D-manno-Heptose 1,7-bisphosphate => D-glycero-beta-D-manno-Heptose 1-phosphate. D-glycero-beta-D-manno-Heptose 1,7-bisphosphate + H2O <=> D-glycero-beta-D-manno-Heptose 1-phosphate + Orthophosphate (R05647, EC 3.1.3.82). Catalysed by D-glycero-D-manno-heptose 1,7-bisphosphate phosphatase: DVB37_03885, DVB37_19790.
4) D-glycero-beta-D-manno-Heptose 1-phosphate => ADP-D-glycero-beta-D-manno-heptose. ATP + D-glycero-beta-D-manno-Heptose 1-phosphate <=> Diphosphate + ADP-D-glycero-beta-D-manno-heptose (R05644, EC 2.7.7.70). Catalysed by D-glycero-beta-D-manno-heptose 1-phosphate adenylyltransferase: rfaE2 (DVB37_02145).
5) ADP-D-glycero-beta-D-manno-heptose <=> ADP-L-glycero-beta-D-manno-heptose (R05176, EC 5.1.3.20). Catalysed by ADP-L-glycero-D-manno-heptose 6-epimerase: rfaD (DVB37_06835).

[CMP-KDO biosynthesis, ribulose-5P => CMP-KDO (module M00063, complete in this genome)]
1) D-Ribulose 5-phosphate => D-Arabinose 5-phosphate. D-Arabinose 5-phosphate <=> D-Ribulose 5-phosphate (R01530, EC 5.3.1.13). Catalysed by arabinose-5-phosphate isomerase: DVB37_26475.
2) D-Arabinose 5-phosphate => 3-Deoxy-D-manno-octulosonate 8-phosphate. 3-Deoxy-D-manno-octulosonate 8-phosphate + Orthophosphate <=> Phosphoenolpyruvate + D-Arabinose 5-phosphate + H2O (R03254, EC 2.5.1.55). Catalysed by 2-dehydro-3-deoxyphosphooctonate aldolase (KDO 8-P synthase): DVB37_16145.
3) 3-Deoxy-D-manno-octulosonate 8-phosphate => 3-Deoxy-D-manno-octulosonate. 3-Deoxy-D-manno-octulosonate 8-phosphate + H2O <=> 3-Deoxy-D-manno-octulosonate + Orthophosphate (R03350, EC 3.1.3.45). Catalysed by 3-deoxy-D-manno-octulosonate 8-phosphate phosphatase (KDO 8-P phosphatase): DVB37_26480.
4) 3-Deoxy-D-manno-octulosonate => CMP-3-deoxy-D-manno-octulosonate. CTP + 3-Deoxy-D-manno-octulosonate <=> Diphosphate + CMP-3-deoxy-D-manno-octulosonate (R03351, EC 2.7.7.38). Catalysed by 3-deoxy-manno-octulosonate cytidylyltransferase (CMP-KDO synthetase): DVB37_16760.

[dTDP-L-Rha biosynthesis, Glc-1P => dTDP-L-Rha (module M00793, complete in this genome)]
1) D-Glucose 1-phosphate => dTDP-glucose. dTTP + D-Glucose 1-phosphate <=> Diphosphate + dTDP-glucose (R02328, EC 2.7.7.24). Catalysed by glucose-1-phosphate thymidylyltransferase: rfbA (DVB37_27115).
2) dTDP-glucose => dTDP-4-oxo-6-deoxy-D-glucose. dTDP-glucose <=> dTDP-4-oxo-6-deoxy-D-glucose + H2O (R06513, EC 4.2.1.46). Catalysed by dTDP-glucose 4,6-dehydratase: rfbB (DVB37_27100).
3) dTDP-4-oxo-6-deoxy-D-glucose <=> dTDP-4-dehydro-beta-L-rhamnose (R06514, EC 5.1.3.13). Catalysed by dTDP-4-dehydrorhamnose 3,5-epimerase: rfbC (DVB37_27120).
4) dTDP-4-dehydro-beta-L-rhamnose => dTDP-L-rhamnose. dTDP-L-rhamnose + NADP+ <=> dTDP-4-dehydro-beta-L-rhamnose + NADPH + H+ (R02777, EC 1.1.1.133). Catalysed by dTDP-4-dehydrorhamnose reductase: rfbD (DVB37_27110).

[UDP-GalNAcA biosynthesis, UDP-GlcNAc => UDP-GalNAcA (module M01036, complete in this genome)]
1) UDP-N-acetyl-alpha-D-glucosamine => UDP-N-acetyl-2-amino-2-deoxy-D-glucuronate. UDP-N-acetyl-alpha-D-glucosamine + 2 NAD+ + H2O <=> UDP-N-acetyl-2-amino-2-deoxy-D-glucuronate + 2 NADH + 2 H+ (R00421, EC 1.1.1.136). Catalysed by UDP-N-acetyl-D-glucosamine/UDP-N-acetyl-D-galactosamine dehydrogenase: DVB37_01145, tviB (DVB37_24120).
2) UDP-N-acetyl-2-amino-2-deoxy-D-glucuronate <=> UDP-N-acetyl-D-galactosaminuronic acid (R08706, EC 5.1.3.45). Catalysed by UDP-N-acetylglucosamine/UDP-N-acetyl-alpha-D-glucosaminouronate 4-epimerase: tviC (DVB37_24115).
3) From the substrate of step 1: UDP-N-acetyl-alpha-D-glucosamine <=> UDP-N-acetyl-D-galactosamine (R00418, EC 5.1.3.7). Catalysed by UDP-N-acetylglucosamine/UDP-N-acetyl-alpha-D-glucosaminouronate 4-epimerase: tviC.
4) UDP-N-acetyl-D-galactosamine => UDP-N-acetyl-D-galactosaminuronic acid. UDP-N-acetyl-D-galactosamine + 2 NAD+ + H2O <=> UDP-N-acetyl-D-galactosaminuronic acid + 2 NADH + 2 H+ (R06894, EC 1.1.1.-). Catalysed by UDP-N-acetyl-D-glucosamine/UDP-N-acetyl-D-galactosamine dehydrogenase: DVB37_01145, tviB.

[UDP-MurNAc biosynthesis, anhMurNAc => UDP-MurNAc (module M00996, complete in this genome)]
1) 1,6-Anhydro-N-acetyl-beta-muramate => N-Acetylmuramic acid 6-phosphate. ATP + 1,6-Anhydro-N-acetyl-beta-muramate + H2O <=> ADP + N-Acetylmuramic acid 6-phosphate (R12755, EC 2.7.1.170). Catalysed by anhydro-N-acetylmuramic acid kinase: DVB37_02820.
2) N-Acetylmuramic acid 6-phosphate => N-Acetylmuramate. N-Acetylmuramic acid 6-phosphate + H2O <=> N-Acetylmuramate + Orthophosphate (R11785, EC 3.1.3.105). Catalysed by N-acetyl-D-muramate 6-phosphate phosphatase: DVB37_06760.
3) N-Acetylmuramate => N-Acetylmuramic acid alpha-1-phosphate. N-Acetylmuramate + ATP <=> N-Acetylmuramic acid alpha-1-phosphate + ADP (R11024, EC 2.7.1.221). Catalysed by N-acetylmuramate 1-kinase: DVB37_03820.
4) N-Acetylmuramic acid alpha-1-phosphate => UDP-N-acetylmuramate. N-Acetylmuramic acid alpha-1-phosphate + UTP <=> UDP-N-acetylmuramate + Diphosphate (R11025, EC 2.7.7.99). Catalysed by N-acetyl-alpha-D-muramate 1-phosphate uridylyltransferase: DVB37_03815.

[GDP-Man biosynthesis, Fru-6P => GDP-Man (module M01000, complete in this genome)]
1) D-Fructose 6-phosphate <=> D-Mannose 6-phosphate. D-Mannose 6-phosphate <=> D-Fructose 6-phosphate (R00772, EC 5.3.1.8). Catalysed by mannose-1-phosphate guanylyltransferase / mannose-6-phosphate isomerase: DVB37_18150.
2) D-Mannose 6-phosphate <=> D-Mannose 1-phosphate (R01818, EC 5.4.2.8). Catalysed by phosphomannomutase / phosphoglucomutase: DVB37_18125, DVB37_24075.
3) D-Mannose 1-phosphate => GDP-mannose. GTP + D-Mannose 1-phosphate <=> Diphosphate + GDP-mannose (R00885, EC 2.7.7.13). Catalysed by mannose-1-phosphate guanylyltransferase / mannose-6-phosphate isomerase: DVB37_18150.

[GDP-L-Fuc biosynthesis, GDP-Man => GDP-L-Fuc (module M01016, complete in this genome)]
1) GDP-mannose => GDP-4-dehydro-6-deoxy-D-mannose. GDP-mannose <=> GDP-4-dehydro-6-deoxy-D-mannose + H2O (R00888, EC 4.2.1.47). Catalysed by GDPmannose 4,6-dehydratase: gmd (DVB37_18165).
2) GDP-4-dehydro-6-deoxy-D-mannose => GDP-L-fucose. GDP-L-fucose + NADP+ <=> GDP-4-dehydro-6-deoxy-D-mannose + NADPH + H+ (R05692, EC 1.1.1.271). Catalysed by GDP-L-fucose synthase: DVB37_18170.

[UDP-Galf biosynthesis, UDP-Glc => UDP-Galf (module M01004, complete in this genome)]
1) UDP-glucose <=> UDP-alpha-D-galactose (R00291, EC 5.1.3.2). Catalysed by UDP-glucose 4-epimerase: galE (DVB37_18115), DVB37_27135.
2) UDP-alpha-D-galactose <=> UDP-alpha-D-galactofuranose (R00505, EC 5.4.99.9). Catalysed by UDP-galactopyranose mutase: glf (DVB37_19865).

[UDP-Glc biosynthesis, Glc => UDP-Glc (module M00549, partly present)]
1) alpha-D-Glucose => alpha-D-Glucose 6-phosphate. Reaction R01786 or R02189. No gene is listed for this step.
2) alpha-D-Glucose 6-phosphate => D-Glucose 1-phosphate. D-Glucose 1-phosphate <=> alpha-D-Glucose 6-phosphate (R00959, EC 5.4.2.2). Catalysed by phosphomannomutase / phosphoglucomutase: DVB37_18125, DVB37_24075.
3) D-Glucose 1-phosphate => UDP-glucose. UTP + D-Glucose 1-phosphate <=> Diphosphate + UDP-glucose (R00289, EC 2.7.7.9). Catalysed by UTP--glucose-1-phosphate uridylyltransferase: galU (DVB37_04490), galU (DVB37_19845).

[GDP-DDmanHep biosynthesis, sedoheptulose-7P => GDP-DDmanHep (module M01028, partly present)]
1) Sedoheptulose 7-phosphate <=> D-glycero-alpha-D-manno-Heptose 7-phosphate (R09769, EC 5.3.1.28). Catalysed by D-sedoheptulose 7-phosphate isomerase: DVB37_26555.
2) D-glycero-alpha-D-manno-Heptose 7-phosphate => D-glycero-alpha-D-manno-Heptose 1,7-bisphosphate. Reaction R09770. No gene is listed for this step.
3) D-glycero-alpha-D-manno-Heptose 1,7-bisphosphate => D-glycero-alpha-D-manno-Heptose 1-phosphate. D-glycero-alpha-D-manno-Heptose 1,7-bisphosphate + H2O <=> D-glycero-alpha-D-manno-Heptose 1-phosphate + Orthophosphate (R09771, EC 3.1.3.83). Catalysed by D-glycero-D-manno-heptose 1,7-bisphosphate phosphatase: DVB37_03885, DVB37_19790.
4) D-glycero-alpha-D-manno-Heptose 1-phosphate => GDP-D-glycero-alpha-D-manno-heptose. Reaction R09772. No gene is listed for this step.

[UDP-Xyl/L-Ara biosynthesis, UDP-Glc => UDP-Xyl => UDP-L-Ala (module M00997, partly present)]
1) UDP-glucose => UDP-glucuronate. UDP-glucose + H2O + 2 NAD+ <=> UDP-glucuronate + 2 NADH + 2 H+ (R00286, EC 1.1.1.22). Catalysed by UDPglucose 6-dehydrogenase: DVB37_01100.
2) UDP-glucuronate => UDP-D-xylose. UDP-glucuronate <=> UDP-D-xylose + CO2 (R01384, EC 4.1.1.35). Catalysed by UDP-glucuronate decarboxylase: DVB37_19760.
3) UDP-D-xylose <=> UDP-L-arabinose. Reaction R01473. No gene is listed for this step.

[Further reactions]
- CDP-4-dehydro-6-deoxy-D-glucose => CDP-4-dehydro-3,6-dideoxy-D-glucose. CDP-4-dehydro-3,6-dideoxy-D-glucose + NAD+ + H2O <=> CDP-4-dehydro-6-deoxy-D-glucose + NADH + H+ (R03391, EC 1.17.1.1). Catalysed by CDP-4-dehydro-6-deoxyglucose reductase, E3: DVB37_01480, DVB37_08475.
- CDP-4-dehydro-6-deoxy-D-glucose => CDP-4-dehydro-3,6-dideoxy-D-glucose. CDP-4-dehydro-3,6-dideoxy-D-glucose + NADP+ + H2O <=> CDP-4-dehydro-6-deoxy-D-glucose + NADPH + H+ (R03392, EC 1.17.1.1). Catalysed by CDP-4-dehydro-6-deoxyglucose reductase, E3: DVB37_01480, DVB37_08475.
- UDP-N-acetyl-alpha-D-glucosamine <=> UDP-N-acetyl-D-mannosamine (R00420, EC 5.1.3.14). Catalysed by UDP-N-acetylglucosamine 2-epimerase (non-hydrolysing): DVB37_06730.
- alpha-D-Glucose 6-phosphate <=> D-Fructose 6-phosphate (R13199, EC 5.3.1.9). Catalysed by glucose-6-phosphate isomerase: DVB37_18120, DVB37_24080, DVB37_27325.
- UDP-L-arabinose <=> UDP-L-arabinofuranose (R09009, EC 5.4.99.9). Catalysed by UDP-galactopyranose mutase: glf.
- N-Acetyl-D-glucosamine => N-Acetyl-alpha-D-glucosamine 1-phosphate. N-Acetyl-D-glucosamine + ATP <=> N-Acetyl-alpha-D-glucosamine 1-phosphate + ADP (R08968, EC 2.7.1.162, 2.7.1.-). Catalysed by N-acetylmuramate 1-kinase: DVB37_03820.

[Modules complete in this genome]
- CMP-KDO biosynthesis, ribulose-5P => CMP-KDO (M00063)
- ADP-LDmanHep biosynthesis, sedoheptulose-7P => ADP-LDmanHep (M00064)
- dTDP-L-Rha biosynthesis, Glc-1P => dTDP-L-Rha (M00793)
- UDP-GlcNAc biosynthesis, prokaryotes, Fru-6P => UDP-GlcNAc (M00909)
- UDP-MurNAc biosynthesis, Fru-6P => UDP-MurNAc (M00995)
- GDP-L-Fuc biosynthesis, GDP-Man => GDP-L-Fuc (M01016)
- UDP-GalNAcA biosynthesis, UDP-GlcNAc => UDP-GalNAcA (M01036)
- UDP-MurNAc biosynthesis, anhMurNAc => UDP-MurNAc (M00996)
- UDP-Galf biosynthesis, UDP-Glc => UDP-Galf (M01004)
- GDP-Man biosynthesis, Fru-6P => GDP-Man (M01000)
